One subsystem of AGORA2 Streptococcus pneumoniae GA11304, a genome-scale metabolic model of Streptococcus pneumoniae GA11304, version 2.01: 7 reactions and 7 genes.

reaction | equation | compartment | EC | gene rule | PMID
D-Fructose 1-Phosphate D-Glyceraldehyde-3-Phosphate-Lyase | D-Fructose 1-phosphate ⇌ Dihydroxyacetone phosphate + D-Glyceraldehyde | cytosol | 4.1.2.13 | SPAR22_RS08350 | -
L-fucose isomerase | L-fucose ⇌ L-fuculose | cytosol | 5.3.1.25 | SPAR22_RS14165 | -
L-fuculokinase | ATP + L-fuculose → ADP + L-Fuculose 1-phosphate + H+ | cytosol | 2.7.1.51 | SPAR22_RS14210 | -
Hexokinase (D-Fructose:ATP) | ATP + D-Fructose → ADP + D-Fructose 6-phosphate + H+ | cytosol | 2.7.1.1, 2.7.1.4 | SPAR22_RS11895 | -
mannitol-1-phosphate 5-dehydrogenase | D-Mannitol 1-phosphate + NAD+ ⇌ D-Fructose 6-phosphate + H+ + NADH | cytosol | 1.1.1.17 | SPAR22_RS05585 | -
Mannose-6-Phosphate Isomerase | D-Mannose 6-phosphate ⇌ D-Fructose 6-phosphate | cytosol | 5.3.1.8 | SPAR22_RS07780 | -
Alpha-galactosidase (EC 3.2.1.22) | H2O + mannotriose (beta-1,4) ⇌ D-Galactose + Melibiose | cytosol | 3.2.1.22 | SPAR22_RS12700 | -

Genes: SPAR22_RS08350, SPAR22_RS14165, SPAR22_RS14210, SPAR22_RS11895, SPAR22_RS05585, SPAR22_RS07780, SPAR22_RS12700

Subsystem: Fructose and mannose metabolism